# De Novo Triacylglycerol Biosynthesis TG(20:3(8Z,11Z,14Z)/20:5(5Z,8Z,11Z,14Z,17Z)/20:3(8Z,11Z,14Z)) (PW143196)

Organism: Mus musculus
Category: Metabolic
Propagated by homology from PW036057

## Description
A triglyceride (TG, triacylglycerol, TAG, or triacylglyceride) is an ester derived from glycerol and three fatty acids. Triglycerides are the main constituents of body fat in humans and other animals, as well as vegetable fat. They are also present in the blood to enable the bidirectional transference of adipose fat and blood glucose from the liver, and are a major component of human skin oils. (Wikipedia) De novo biosynthesis of triglycerides is also known as the phosphatidic acid pathway, and it is mainly associated with the liver and adipose tissue. All membrane-localized enzymes are coloured dark green in the image. First, dihydroxyacetone phosphate (or glycerone phosphate) from glycolysis is used by the cytosolic enzyme glycerol-3-phosphate dehydrogenase [NAD(+)] to synthesize sn-glycerol 3-phosphate. Second, the mitochondrial outer membrane enzyme glycerol-3-phosphate acyltransferase esterifies an acyl-group to the sn-1 position of sn-glycerol 3-phosphate to form 1-acyl-sn-glycerol 3-phosphate (lysophosphatidic acid or LPA). The next three steps are localized to the endoplasmic reticulum membrane. The enzyme 1-acyl-sn-glycerol-3-phosphate acyltransferase converts LPA into phosphatidic acid (1,2-diacyl-sn-glycerol 3-phosphate) by esterifying an acyl-group to the sn-2 position of the glycerol backbone. Next, magnesium-dependent phosphatidate phosphatase catalyzes the conversion of phosphatidic acid into diacylglycerol. Last, the enzyme diacylglycerol O-acyltransferase synthesizes triacylglycerol from diacylglycerol and a fatty acyl-CoA.

## Proteins
Glycerol-3-phosphate dehydrogenase [NAD(+)], cytoplasmic (Gpd1, P13707); Glycerol-3-phosphate dehydrogenase [NAD(+)], cytoplasmic (Gpd1, Q5DTS5); Glycerol-3-phosphate acyltransferase; 1-acyl-sn-glycerol-3-phosphate acyltransferase

## Genes in the diagram
Gpam, Agpat1, Lpin1, Dgat1

## Metabolites
Coenzyme A; DG(20:3(8Z,11Z,14Z)/20:5(5Z,8Z,11Z,14Z,17Z)/0:0); Dihomo-γ-Linolenoyl-CoA; Dihydroxyacetone phosphate; Eicosapentaenoyl-CoA; Glycerol 3-phosphate; Hydrogen Ion; LysoPA(20:3(8Z,11Z,14Z)/0:0); NAD; NADH; PA(20:3(8Z,11Z,14Z)/20:5(5Z,8Z,11Z,14Z,17Z)); Phosphate; TG(20:3(8Z,11Z,14Z)/20:5(5Z,8Z,11Z,14Z,17Z)/20:3(8Z,11Z,14Z)); Water

## Reactions among these elements
1. Dihydroxyacetone phosphate + NADH => Glycerol 3-phosphate + NAD; catalyst: Glycerol-3-phosphate dehydrogenase [NAD(+)], cytoplasmic (Gpd1)
2. Dihomo-γ-Linolenoyl-CoA + Glycerol 3-phosphate => Coenzyme A + LysoPA(20:3(8Z,11Z,14Z)/0:0); catalyst: Glycerol-3-phosphate acyltransferase (Gpam)
3. LysoPA(20:3(8Z,11Z,14Z)/0:0) + Eicosapentaenoyl-CoA => Coenzyme A + PA(20:3(8Z,11Z,14Z)/20:5(5Z,8Z,11Z,14Z,17Z)); catalyst: 1-Acyl-sn-glycerol-3-phosphate acyltransferase (Agpat2)
4. PA(20:3(8Z,11Z,14Z)/20:5(5Z,8Z,11Z,14Z,17Z)) + Water => DG(20:3(8Z,11Z,14Z)/20:5(5Z,8Z,11Z,14Z,17Z)/0:0) + Phosphate; catalyst: Phosphatidate phosphatase (Lpin1)
5. DG(20:3(8Z,11Z,14Z)/20:5(5Z,8Z,11Z,14Z,17Z)/0:0) + Dihomo-γ-Linolenoyl-CoA => TG(20:3(8Z,11Z,14Z)/20:5(5Z,8Z,11Z,14Z,17Z)/20:3(8Z,11Z,14Z)) + Coenzyme A; catalyst: Diacylglycerol O-acyltransferase